A KEGG organism pathway
Organism: Corynebacterium ulcerans 131002 (Prokaryotes > Bacteria > Actinomycetota > Corynebacterium)
Projected from a reference pathway through KEGG orthologs, so not all of it need apply to this organism.

Reactions:
- Nitrite => Ammonia. Ammonia + 2 H2O + 6 Ferricytochrome c <=> Nitrite + 6 Ferrocytochrome c + 6 H+ (R05712, EC 1.7.2.2). Catalysed by nitrite reductase (cytochrome c-552): nrfA (CUL131002_1963c); cytochrome c nitrite reductase small subunit: nrfC (CUL131002_1964c).
- Ammonia => L-Glutamine. ATP + L-Glutamate + Ammonia <=> ADP + Orthophosphate + L-Glutamine (R00253, EC 6.3.1.2). Catalysed by glutamine synthetase: glnA1 (CUL131002_1562), glnA2 (CUL131002_1577c).
- L-Glutamate <=> Ammonia. L-Glutamate + NADP+ + H2O <=> 2-Oxoglutarate + Ammonia + NADPH + H+ (R00248, EC 1.4.1.4). Catalysed by glutamate dehydrogenase (NADP+): gdh (CUL131002_1451c).
- CO2 => HCO3-. HCO3- + H+ <=> CO2 + H2O (R10092, EC 4.2.1.1). Catalysed by carbonic anhydrase: bca (CUL131002_1878c), cynT (CUL131002_0633).
- 2-Nitropropane => Nitrite. Ethylnitronate + Oxygen + Reduced FMN <=> Acetaldehyde + Nitrite + FMN + H2O (R00025, EC 1.13.12.16). Catalysed by nitronate monooxygenase: yrpB (CUL131002_0758).

The pathway described above: Nitrogen metabolism - Corynebacterium ulcerans 131002
KEGG pathway cuj00910
Class: Metabolism > Energy metabolism

The biological process of the nitrogen cycle is a complex interplay among different microorganisms catalyzing different reactions, where nitrogen is found in various oxidation states ranging from +5 in nitrate to -3 in ammonia. The core nitrogen cycle involves four reduction pathways and two oxidation pathways. Nitrogen fixation is the process of reducing atmospheric molecular nitrogen to ammonia, a biologically useful reduced form incorporated into amino acids and other vital compounds. The ability of fixing atmospheric nitrogen by the nitrogenase enzyme complex is present in restricted prokaryotes (diazotrophs). The other reduction pathways are assimilatory nitrate reduction and dissimilatory nitrate reduction both for conversion to ammonia, and denitrification. Denitrification is a respiration in which nitrate or nitrite is reduced as a terminal electron acceptor under low oxygen or anoxic conditions, producing gaseous nitrogen compounds (N2, NO and N2O) to the atmosphere. The two oxidation pathways are nitrification and anaerobic ammonium oxidation (anammox). Nitrification is the oxidation of ammonia (NH3) with oxygen into nitrite followed by the oxidation of nitrite into nitrate. The first step is performed by ammonia-oxidizing microorganisms (e.g., Nitrosomonas and Nitrosococcus) and the second step by nitrite-oxidizing microorganisms (e.g., Nitrobacter). Anammox is a biochemical process of oxidizing ammonium (NH4+) into dinitrogen gas (N2) using nitrite as an electron acceptor. It occurs in the anammoxosome, a membrane bound compartment inside the cytoplasm, of anammox bacteria (e.g., Planctomycetes).
